525245.3 (emmamglass/ProbioticsAndWomensHealth): Chlorocyclohexane and chlorobenzene degradation
Organism: Gleimia coleocanis DSM 15436
10 reactions and 3 genes.
The model file names no subsystems; reactions are grouped by the subsystem or pathway that their identifiers have in BiGG, VMH, KEGG or MetaCyc, so a group may be only a fragment of its pathway.
The model names genes by KEGG entries, such as shy:SHJG_7349. These are probably homologs, not this organism's own genes.

- Chloroacetic acid + H2O <-> Cl- + Glycolate + H+ in the cytosol. Chloroacetic acid halidohydrolase (EC 3.8.1.2, 3.8.1.3), encoded by shy:SHJG_7349.
- 2,4,5-Trichloro-2,5-cyclohexadiene-1-ol + H2O <-> 2,5-Dichloro-2,5-cyclohexadiene-1,4-diol + H+ + Cl- in the cytosol. LINB2-RXN (EC 3.8.1.5), encoded by dia:Dtpsy_1592.
- 1,3,4,6-Tetrachloro-1,4-cyclohexadiene + H2O <-> H+ + Cl- + 2,4,5-Trichloro-2,5-cyclohexadiene-1-ol in the cytosol. 1,3,4,6-Tetrachloro-1,4-cyclohexadiene chlorohydrolase (EC 3.8.1.5), encoded by dia:Dtpsy_1592.
- beta-BHC + H2O <-> beta-2,3,4,5,6-Pentachlorocyclohexanol + H+ + Cl- in the cytosol. beta-hexachlorocyclohexane halidohydrolase (EC 3.8.1.5), encoded by dia:Dtpsy_1592.
- H2O + beta-2,3,4,5,6-Pentachlorocyclohexanol <-> beta-2,3,5,6-Tetrachloro-1,4-cyclohexanediol + H+ + Cl- in the cytosol. beta-2,3,4,5,6-Pentachlorocyclohexanol halidohydrolase (EC 3.8.1.5), encoded by dia:Dtpsy_1592.
- trans-4-Carboxymethylenebut-2-en-4-olide + H2O <-> Maleylacetate + H+ in the cytosol. 4-carboxymethylenebut-2-en-4-olide lactonohydrolase (EC 3.1.1.45), encoded by hdt:HYPDE_37703.
- 4-Carboxymethylenebut-2-en-4-olide + H2O <-> H+ + Maleylacetate in the cytosol. 4-Carboxymethylenebut-2-en-4-olide lactonohydrolase (EC 3.1.1.45), encoded by hdt:HYPDE_37703.
- 2,5-Dichloro-carboxymethylenebut-2-en-4-olide + H2O -> 2,5-Dichloro-4-oxohex-2-enedioate + H+ in the cytosol. 4-carboxymethylenebut-2-en-4-olide lactonohydrolase (EC 3.1.1.45), encoded by hdt:HYPDE_37703.
- 2,3,5-Trichlorodienelactone + H2O -> 2,3,5-Trichloromaleylacetate + H+ in the cytosol. 2,3,5-trichlorodienelactone lactonohydrolase (EC 3.1.1.45), encoded by hdt:HYPDE_37703.
- Protoanemonin + H2O <-> cis-Acetylacrylate + H+ in the cytosol. Protoanemonin lactonohydrolase (EC 3.1.1.45), encoded by hdt:HYPDE_37703.

Genes: shy:SHJG_7349, hdt:HYPDE_37703, dia:Dtpsy_1592